KBase model GCF_000009605.1: D-Glutamine and D-glutamate metabolism
Organism: Buchnera aphidicola str. APS (Acyrthosiphon pisum)
3 reactions and 3 genes.
The model file names no subsystems; reactions are grouped by the subsystem or pathway that their identifiers have in BiGG, VMH, KEGG or MetaCyc, so a group may be only a fragment of its pathway.

1. UDP-N-acetylmuramate:L-alanine ligase (ADP-forming) (rxn02286_c0), EC 6.3.2.8
   ATP + L-Alanine + UDP-MurNAc => ADP + Phosphate + H+ + UDP-N-acetylmuramoyl-L-alanine  (cytosol)
   Genes: BU215

2. UDP-N-acetylmuramoyl-L-alanine:D-glutamate ligase(ADP-forming) (rxn02008_c0), EC 6.3.2.9
   ATP + D-Glutamate + UDP-N-acetylmuramoyl-L-alanine => ADP + Phosphate + H+ + UDP-N-acetylmuramoyl-L-alanyl-D-glutamate  (cytosol)
   Genes: BU218

3. glutamate racemase (rxn00193_c0), EC 5.1.1.3
   L-Glutamate <=> D-Glutamate  (cytosol)
   Genes: BU554